type I lipoteichoic acid biosynthesis (S. aureus) in Lactiplantibacillus plantarum WCFS1
Subsystem of LPL_RA9 (Devlin-Moyer/macaw), a genome-scale metabolic model of Lactiplantibacillus plantarum WCFS1. It holds 8 reactions and 10 genes.

reaction | equation | compartment | EC | gene rule | PMID
RXN-18036: undecaprenyl phosphate-N-acetyl-alpha-D-glucosamine transferase | di-trans,octa-cis-undecaprenyl phosphate + UDP-N-acetyl-alpha-D-glucosamine -> N-acetyl-alpha-D-glucosaminyl-phospho-ditrans,octacis-undecaprenol + UDP | system | - | lp_1430 or lp_2071 | -
GLUC1PURIDYLTRANS-RXN: UDP-glucose pyrophosphorylase;UTP-glucose-1-phosphate uridylyltransferase;UTP:glucose-1-phosphate uridylyltransferase;UDP-galactose/glucose pyrophosphorylase;UDP-D-glucose pyrophosphorylase;UTP--glucose-1-phosphate uridylyltransferase;UTPmdashglucose-1-phosphate uridylyltransferase | alpha-D-glucopyranose 1-phosphate + H+ + UTP <-> UDP-alpha-D-glucose + diphosphate | system | 2.7.7.64, 2.7.7.9 | lp_0757 | 16829585
RXN-18035: lipoteichoic acid glycerol phosphate primase | L-1-PHOSPHATIDYL-GLYCEROL + Diglucosyl-diacylglycerol -> 1,2-Diacyl-sn-glycerol + 1,2-diacyl-3-O-[6-O-(sn-glycerol phospho)-(beta-D-glucopyranosyl-(1->6)-O-beta-D-glucopyranosyl)]-sn-glycerol | system | - | lp_1283 or lp_2580 | -
DIACYLGLYKIN-RXN: diacylglycerol kinase | ATP + 1,2-Diacyl-sn-glycerol -> ADP + 1-acyl-2-hexadecenoyl-sn-glycero-3-phosphate + H+ | system | 2.7.1.107 | lp_1150 | -
CDPDIGLYSYN-RXN: phosphatidate cytidylyltransferase;CDP-diacylglycerol synthase;CTP:phosphatidate cytidyltransferase | CTP + 1-acyl-2-hexadecenoyl-sn-glycero-3-phosphate + H+ -> CDP-DAG + diphosphate | system | 2.7.7.41 | lp_2050 | -
PHOSPHAGLYPSYN-RXN: phosphatidylglycerophosphate synthase;phosphatidylglycerolphosphate synthase;CDP-diacylglycerol--glycerol-3-phosphate 3-phosphatidyltransferase;CDP-diacylglycerol glycerol-3-phosphate 3-phosphatidyltransferase | CDP-DAG + sn-glycerol 3-phosphate -> CMP + 1-(3-sn-phosphatidyl)-sn-glycerol 3-phosphate + H+ | system | 2.7.8.5 | lp_2303 | -
RXN-18014: D-alanine--[D-alanyl carrier protein] ligase;D-alanine--[D-alanine carrier protein] ligase | ATP + D-alanine + ACP -> AMP + D-Ala-DltC + diphosphate | system | - | lp_2019 | -
RXN-18013: D-alanine carrier protein:PG D-alanyltransferase | D-Ala-DltC + L-1-PHOSPHATIDYL-GLYCEROL -> 1-Phosphatidyl-2-O-D-Ala-Glycerol + ACP | system | - | lp_2016 | -

Genes: lp_1150, lp_2019, lp_1430, lp_2071, lp_0757, lp_2050, lp_2016, lp_2303, lp_1283, lp_2580